UDP-alpha-D-galactose biosynthesis in an organism or community that the file does not name
Subsystem of MGYG000316747.gff (ParkinsonLab/ChickenGIT_modeling), a genome-scale metabolic model of an organism or community that the file does not name. It holds 3 reactions and 2 genes.

- UDP-glucose <=> UDP-galactose in the cytosol. UDPglucose 4-epimerase (EC 5.1.3.2), encoded by MGYG000316747_2_68050_69057 or MGYG000316747_3_37129_38136. MetaNetX MNXR105057.
- UDP-N-acetylglucosamine <=> UDP-N-acetyl-D-galactosamine in the cytosol. UDP-N-acetyl-D-glucosamine 4-epimerase (EC 5.1.3.7), encoded by MGYG000316747_2_68050_69057 or MGYG000316747_3_37129_38136. KEGG R00418; MetaNetX MNXR105027.
- dTDPglucose <=> dTDP-galactose in the cytosol. dTDPglucose 4-epimerase (EC 5.1.3.2), encoded by MGYG000316747_2_68050_69057 or MGYG000316747_3_37129_38136. KEGG R02984; MetaNetX MNXR107867.